Vancomycin resistance - Salmonella enterica subsp. enterica serovar Paratyphi C
KEGG pathway sei01502
Organism: Salmonella enterica subsp. enterica serovar Paratyphi C (Prokaryotes > Bacteria > Enterobacteria > Salmonella)
The steps and any description are KEGG's general ones. This genome's genes are matched to them by orthology.
Class: Human Diseases > Drug resistance: antimicrobial

Vancomycin (VCM) is a glycopeptide antibiotic agent that inhibits the synthesis of peptidolgycan in the production of bacterial cell walls. It is active in most Gram-positive bacteria and acts by binding to the D-Ala-D-Ala C-terminus of pentapeptide, thus blocking the addition of subunits to the peptidoglycan backbone. The resistance to VCM was first described among enterococci in the late 1980s in Europe. Subsequently, vancomycin-resistant enteococci (VRE) have been observed in many countries. The genes encoding resistance are carried on plasmids that can tranfer themselves from cell to cell and on tranponsons that can jump from plamids to the chromosome. Up to now, at least six resistance operon types are characterized, namely VanA, VanB, VanC, VanD, VanE and VanG. The VanA and VanB operons are detected on plasmids or in the chromosome, whereas the rest are found in the chromosome. In addition, Streptomyces, which is non-pathogenic, non-glycopeptide-producing actinomycete, also shows high-level resistance to VCM. In Streptomyces, novel genes (vanK and vanJ) are characterized with no counterparts found in the resistance clusters of pathogenic bacteria. The expression of vancomycin resistance pathway is induced by the VanS-VanR two component system, and D-Ala-D-Lac or D-Ala-D-Ser dipsipeptides are formed in place of D-Ala-D-Ala dipeptide. Thus, VCM cannot bind to pentadepsipeptide[D-Lac] or pentadepsipeptide[D-Ser]. The D-Ala-D-Lac variation shows high levels of resistance to VCM, especially in VanA type, wheras the D-Ala-D-Ser variation shows low levels of resistance. The modified pepidoglycan can interact with cross-linking enzymes (PBPs), thus cell wall is successfully formed.

Genes
pcgL (SPC_2136): D-alanyl-D-alanine dipeptidase [K08641; EC 3.4.13.22]
ddl (SPC_0139): D-alanylalanine synthetase [K01921; EC 6.3.2.4]
ddl (SPC_0390): D-alanylalanine synthetase [K01921; EC 6.3.2.4]
alr (SPC_1927): alanine racemase [K01775; EC 5.1.1.1]
alr (SPC_4308): alanine racemase [K01775; EC 5.1.1.1]
murF (SPC_0133): UDP-N-acetylmuramoylalanyl-D-glutamyl-2,6-diami nopimelate--D-alan alanyl ligase [K01929; EC 6.3.2.10]
mraY (SPC_0134): phospho-N-acetylmuramoyl-pentapeptide-transferase [K01000; EC 2.7.8.13]
murG (SPC_0137): N-acetylglucosaminyl transferase [K02563; EC 2.4.1.227]

Related pathways
Peptidoglycan biosynthesis
